Lipopolysaccharide biosynthesis in Prevotellaceae bacterium UBA1633
Subsystem of 1952454.0 (lanl/friendlyNets), a genome-scale metabolic model of Prevotellaceae bacterium UBA1633. It holds 18 reactions and 10 genes.
The model file names no subsystems; reactions are grouped by the subsystem or pathway that their identifiers have in BiGG, VMH, KEGG or MetaCyc, so a group may be only a fragment of its pathway.

reaction | equation | compartment | EC | gene rule | PMID
(R)-3-Hydroxytetradecanoly-[acyl-carrier-protein]:UDP-N-acetyl-glucosamine 3-O-(3-hydroxytetradecanoyl)transferase | UDP-N-acetylglucosamine + H+ + HMA -> UDP-3-O-(beta-hydroxymyristoyl)-N-acetylglucosamine + ACP | cytosol | 2.3.1.129 | MCI7776926.1 or MCI7776771.1 | -
UDP-3-O-[(3R)-3-hydroxymyristoyl]-N-acetylglucosamine amidohydrolase | UDP-3-O-(beta-hydroxymyristoyl)-N-acetylglucosamine + H2O <-> Acetate + UDP-3-O-(beta-hydroxymyristoyl)-D-glucosamine | cytosol | 3.5.1.108 | MCI7776770.1 | -
(3R)-3-hydroxymyristoyl-[acyl-carrier protein]:UDP-3-O-[(3R)-3-hydroxymyristoyl]-alpha-D-glucosamine N-acetyltransferase | UDP-3-O-(beta-hydroxymyristoyl)-D-glucosamine + HMA -> UDP-2,3-bis(3-hydroxytetradecanoyl)glucosamine + ACP | cytosol | 2.3.1.191 | MCI7776769.1 | -
UDP-2,3-bis(3-hydroxytetradecanoyl)glucosamine:2,3-bis-(3-hydroxytetradecanoyl)-alpha-D-glucosaminyl-1-phosphate 2,3-bis(3-hydroxytetradecanoyl)-glucosaminyltransferase | UDP-2,3-bis(3-hydroxytetradecanoyl)glucosamine + Lipid X <-> Lipid A disaccharide + UDP | cytosol | 2.4.1.182 | MCI7777803.1 | -
ATP:2,3,2',3'-tetrakis(3-hydroxytetradecanoyl)-D-glucosaminyl-beta-D-1,6-glucosaminyl-alpha-phosphate 4-O'-phosphotransferase | ATP + Lipid A disaccharide -> ADP + H+ + Lipid IV(A) | cytosol | 2.7.1.130 | - | -
CMP-3-deoxy-D-manno-oct-2-ulosonate:lipid IVA 3-deoxy-D-manno-oct-2-ulosonate transferase | Lipid IV(A) + CMP-KDO <-> CMP + H+ + KDO-lipid IV(A) | cytosol | 2.4.99.12 | MCI7777872.1 | -
CMP-3-deoxy-D-manno-oct-2-ulosonate:(KDO)-lipid IVA 3-deoxy-D-manno-oct-2-ulosonate transferase | KDO-lipid IV(A) + CMP-KDO <-> CMP + H+ + kdo2-lipid iva | cytosol | 2.4.99.13 | MCI7777872.1 | -
Endotoxin Synthesis (lauroyl transferase) | kdo2-lipid iva + Dodecanoyl-ACP -> Lauroyl-KDO2-lipid IV(A) + ACP | cytosol | 2.3.1.-, 2.3.1.241 | MCI7777678.1 | -
Endotoxin Synthesis (myristoyl transferase) | Lauroyl-KDO2-lipid IV(A) + Myristoyl-ACP -> kdo2-lipid a + ACP | cytosol | 2.3.1.- | - | -
UDP-2,3-bis[(3R)-3-hydroxymyristoyl]-alpha-D-glucosamine 2,3-bis[(3R)-3-hydroxymyristoyl]-beta-D-glucosaminyl 1-phosphate phosphohydrolase | H2O + UDP-2,3-bis(3-hydroxytetradecanoyl)glucosamine -> 2 H+ + UMP + Lipid X | cytosol | 3.6.1.54 | MCI7777464.1 | -
phosphoenolpyruvate:D-arabinose-5-phosphate C-(1-carboxyvinyl)transferase (phosphate-hydrolysing, 2-carboxy-2-oxoethyl-forming) | H2O + Phosphoenolpyruvate + D-Arabinose5-phosphate -> Phosphate + 3-Deoxy-D-manno-octulosonate8-phosphate | cytosol | 2.5.1.55, 4.1.2.16 | - | -
3-Deoxy-D-manno-octulosonate-8-phosphate 8-phosphohydrolase | 3-Deoxy-D-manno-octulosonate8-phosphate + H2O -> KDO + Phosphate | cytosol | 3.1.3.45 | MCI7777026.1 | -
CTP:3-deoxy-D-manno-octulosonate cytidylyltransferase | CTP + KDO -> CMP-KDO + PPi + H+ | cytosol | 2.7.7.38 | MCI7776960.1 | -
D-glycero-beta-D-manno-heptose-7-phosphate aldose-ketose-isomerase | Sedoheptulose7-phosphate -> D-Glycero-D-manno-heptose7-phosphate | cytosol | 5.3.1.28 | - | -
ATP:D-glycero-beta-D-manno-heptose 7-phosphate 1-phosphotransferase | D-Glycero-D-manno-heptose7-phosphate + ATP -> D-Glycero-D-manno-heptose1-7-bisphosphate + ADP + H+ | cytosol | 2.7.1.167 | - | -
D-glycero-beta-D-manno-heptose 1,7-bisphosphate 7-phosphohydrolase | H2O + D-Glycero-D-manno-heptose1-7-bisphosphate -> D-Glycero-D-manno-heptose1-phosphate + Phosphate | cytosol | 3.1.3.82 | - | -
ATP:D-glycero-beta-D-manno-heptose 1-phosphate adenylyltransferase | ATP + D-Glycero-D-manno-heptose1-phosphate -> ADP-D-glycero-D-manno-heptose + PPi | cytosol | 2.7.7.70 | - | -
ADP-D-glycero-D-manno-heptose 6-epimerase | ADP-D-glycero-D-manno-heptose -> ADP-L-glycero-D-manno-heptose | cytosol | 5.1.3.20 | - | -